Transport, Outer Membrane in an organism or community that the file does not name
Subsystem of SRR9222212.asm1 (Gibbons-Lab/2021_microbiome_course_data), a genome-scale metabolic model of an organism or community that the file does not name. It holds 38 reactions and 2 genes.
The model file names no subsystems; reactions are grouped by the subsystem or pathway that their identifiers have in BiGG, VMH, KEGG or MetaCyc, so a group may be only a fragment of its pathway.

reaction | equation | compartment | EC | gene rule | PMID
25DKGLCNtex: 2 5 diketo D gluconate transport via diffusion  extracellular to periplasm | 2,5-diketo-D-gluconate [extracellular space] ⇌ 2,5-diketo-D-gluconate [periplasm] | several | - | - | -
2DHGLCNtex: Ketogluconate transport via diffusion  extracellular to periplasm | 2-Dehydro-D-gluconate [extracellular space] ⇌ 2-Dehydro-D-gluconate [periplasm] | several | - | - | -
4OXPTNtex: 4 Oxopentanoate transport via diffusion | 4 Oxopentanoate [extracellular space] ⇌ 4 Oxopentanoate [periplasm] | several | - | - | -
5APTNtex: D amino valeric acid transport via diffusion  extracellular to periplasm | 5-Aminopentanoate [extracellular space] ⇌ 5-Aminopentanoate [periplasm] | several | - | - | -
APCtex: Ampicilin transport  extracellular | Ampicillin [extracellular space] ⇌ Ampicillin [periplasm] | several | - | - | -
BALAALAtex: Beta alanyl L alanine transport via diffusion  extracellular to periplasm | Beta alanylL alanine [extracellular space] ⇌ Beta alanylL alanine [periplasm] | several | - | - | -
BALABALAtex: Beta alanyl beta alanine transport via diffusion  extracellular to periplasm | Beta alanyl beta alanine [extracellular space] ⇌ Beta alanyl beta alanine [periplasm] | several | - | - | -
BALAGLYtex: Beta alanyl L glycine transport via diffusion  extracellular to periplasm | Beta alanylL glycine [extracellular space] ⇌ Beta alanylL glycine [periplasm] | several | - | - | -
BALALEUtex: L Histidinylglycine transport via diffusion  extracellular to periplasm | Beta alanylL leucine [extracellular space] ⇌ Beta alanylL leucine [periplasm] | several | - | - | -
BLAMDtex: Beta Alaninamide transport via diffusion  extracellular to periplasm | Beta Alaninamide [extracellular space] ⇌ Beta Alaninamide [periplasm] | several | - | - | -
BZALCtex: Benzyl alcohol transport via diffusion (extraorganism to periplasm) | Benzyl alcohol [periplasm] ⇌ Benzyl alcohol [extracellular space] | several | - | - | -
CARNtex: L Carnosine transport via diffusion  extracellular to periplasm | L-Carnosine [extracellular space] ⇌ L-Carnosine [periplasm] | several | - | - | -
CMtpp: Chloramphenicol transport via TolC system | Chloramphenicol [periplasm] + H+ [periplasm] → Chloramphenicol [extracellular space] + H+ [cytosol] | several | - | k141_196_18 or k141_93_2 | -
CONFRLtex: Conyferyl alcohol transport via diffusion  extracellular to periplasm | Coniferol [extracellular space] ⇌ Coniferol [periplasm] | several | - | - | -
COt_1: Co transport via diffusion (extracellular to periplasm) | Carbon monoxide [extracellular space] ⇌ Carbon monoxide [periplasm] | several | - | none (spontaneous) | -
FADtex: FAD transport, outer membrane | FAD [periplasm] ⇌ FAD [extracellular space] | several | - | - | -
FE3DCITtonex: Ferric-dicitrate transport via ton system (extracellular) | Fe(III)dicitrate [extracellular space] + H+ [periplasm] → Fe(III)dicitrate [periplasm] + H+ [cytosol] | several | - | - | -
FEENTERtonex: Fe-enterobactin transport via ton system (extracellular) | Fe-enterobactin [extracellular space] + H+ [periplasm] → Fe-enterobactin [periplasm] + H+ [cytosol] | several | - | - | -
FERtex: Ferulate transport via diffusion  extracellular to periplasm | Ferulate [extracellular space] ⇌ Ferulate [periplasm] | several | - | - | -
GLYGLYtex: L Glycinylglycine transport via diffusion  extracellular to periplasm | Glycylglycine [extracellular space] ⇌ Glycylglycine [periplasm] | several | - | - | -
HCO3tex: Bicarbonate transport via diffusion (extracellular to periplasm) | Bicarbonate [extracellular space] ⇌ Bicarbonate [periplasm] | several | - | - | -
IND3ACtex: Indole 3 acetate transport  exterior | Indole 3 acetate [periplasm] ⇌ Indole 3 acetate [extracellular space] | several | - | - | -
MALTHXtexi: Maltohexaose transport via diffusion (extracellular to periplasm) irreversible | Maltohexaose [extracellular space] → Maltohexaose [periplasm] | several | - | - | -
MALTtexi: MaltoseMaltotriose transport via diffusion (extracellular to periplasm) irreversible | Maltose [extracellular space] → Maltose [periplasm] | several | - | - | -
M_Xylt1: M xylene  outer membrane porin transport | M-Xylene [extracellular space] ⇌ M-Xylene [periplasm] | several | - | - | -
PEALtex: Phenylethanol transport difusion | Phenylethyl alcohol [extracellular space] ⇌ Phenylethyl alcohol [periplasm] | several | - | - | -
PPOHtex: Propanol transport via diffusion (extracellular to periplasm) | 1-Propanol [extracellular space] ⇌ 1-Propanol [periplasm] | several | - | - | -
P_Xylt1: P xylene  outer membrane porin transport | P-methyltoluene [extracellular space] ⇌ P-methyltoluene [periplasm] | several | - | - | -
RHA101tex: R 3 Hydroxy acid transport diffusion C101  extracellular to periplasm | 3 Hydroxy 4Z decenic acid [periplasm] ⇌ 3 Hydroxy 4Z decenic acid [extracellular space] | several | - | - | -
RHA140tex: R 3 Hydroxy acid transport diffusion C140  extracellularperiplasm | 3 Hydroxytetradecanoic acid [periplasm] ⇌ 3 Hydroxytetradecanoic acid [extracellular space] | several | - | - | -
RHA80tex: R 3 Hydroxy acid transport diffusion C80  extracellular to periplasm | 3 hydroxyoctanoic acid [periplasm] ⇌ 3 hydroxyoctanoic acid [extracellular space] | several | - | - | -
SALCHS4FEtonex: Salmochelin S4 Fe III transport via ton system extracellular | H+ [periplasm] + Salmochelin-S4-Fe-III [extracellular space] → H+ [cytosol] + Salmochelin-S4-Fe-III [periplasm] | several | - | - | -
TNTtex: Trinitrotoluene transport via diffusion  extracellular to periplasm  irreversible | 2 4 6 Trinitrotoluene [extracellular space] → 2 4 6 Trinitrotoluene [periplasm] | several | - | - | -
TOLtex: Toluene  outer membrane porin transport | Toluene [extracellular space] ⇌ Toluene [periplasm] | several | - | - | -
TTRCYCtpp: Tetracycline transport via TolC system | H+ [periplasm] + Tetracycline [periplasm] → H+ [cytosol] + Tetracycline [extracellular space] | several | - | k141_196_18 or k141_93_2 | -
URItex: Uridine transport via diffusion (extracellular to periplasm) | Uridine [extracellular space] ⇌ Uridine [periplasm] | several | - | - | -
NOVBCNtex: Novobiocin transport via diffusion (extracellular to periplasm) | Novobiocin [extracellular space] ⇌ Novobiocin [periplasm] | several | - | none (spontaneous) | -
NOVBCNtpp: Novobiocin transport via TolC system | H+ [periplasm] + Novobiocin [periplasm] → H+ [cytosol] + Novobiocin [extracellular space] | several | - | k141_93_2 | -

Genes: k141_196_18, k141_93_2